# Cardiolipin Biosynthesis CL(18:0/22:5(4Z,7Z,10Z,13Z,16Z)/18:1(11Z)/22:5(7Z,10Z,13Z,16Z,19Z)) (SMP0093764, PW094785)

Organism: Rattus norvegicus
Category: Metabolic

## Description
Cardiolipin (CL) is an important component of the inner mitochondrial membrane where it constitutes about 20% of the total lipid composition. It is essential for the optimal function of numerous enzymes that are involved in mitochondrial energy metabolism (Wikipedia). Cardiolipin biosynthesis occurs mainly in the mitochondria, but there also exists an alternative synthesis route for CDP-diacylglycerol that takes place in the endoplasmic reticulum. This second route may supplement this pathway. All membrane-localized enzymes are coloured dark green in the image. First, dihydroxyacetone phosphate (or glycerone phosphate) from glycolysis is used by the cytosolic enzyme glycerol-3-phosphate dehydrogenase [NAD(+)] to synthesize sn-glycerol 3-phosphate. Second, the mitochondrial outer membrane enzyme glycerol-3-phosphate acyltransferase esterifies an acyl-group to the sn-1 position of sn-glycerol 3-phosphate to form 1-acyl-sn-glycerol 3-phosphate (lysophosphatidic acid or LPA). Third, the enzyme 1-acyl-sn-glycerol-3-phosphate acyltransferase converts LPA into phosphatidic acid (PA or 1,2-diacyl-sn-glycerol 3-phosphate) by esterifying an acyl-group to the sn-2 position of the glycerol backbone. PA is then transferred to the inner mitochondrial membrane to continue cardiolipin synthesis. Fourth, magnesium-dependent phosphatidate cytidylyltransferase catalyzes the conversion of PA into CDP-diacylglycerol. Fifth, CDP-diacylglycerol--glycerol-3-phosphate 3-phosphatidyltransferase synthesizes phosphatidylglycerophosphate (PGP). Sixth, phosphatidylglycerophosphatase and protein-tyrosine phosphatase dephosphorylates PGP to form phosphatidylglycerol (PG). Last, cardiolipin synthase catalyzes the synthesis of cardiolipin by transferring a phosphatidyl group from a second CDP-diacylglycerol to PG. It requires a divalent metal cation cofactor.

## Reactions and transport
1. NADH + Dihydroxyacetone phosphate + Hydrogen Ion => NAD + Glycerol 3-phosphate; catalysed by Glycerol-3-phosphate dehydrogenase [NAD(+)], cytoplasmic (Gpd1l)
2. Stearoyl-CoA + Glycerol 3-phosphate => Coenzyme A + LPA(18:0/0:0); catalysed by Glycerol-3-phosphate acyltransferase 2, mitochondrial (Gpat2)
3. Osbondoyl-CoA + LPA(18:0/0:0) => Coenzyme A + PA(18:0/22:5(4Z,7Z,10Z,13Z,16Z)); catalysed by 1-acylglycerol-3-phosphate O-acyltransferase 1
4. Transport: PA(18:0/22:5(4Z,7Z,10Z,13Z,16Z)) [Mitochondrial Outer Membrane] => PA(18:0/22:5(4Z,7Z,10Z,13Z,16Z)) [Mitochondrial Inner Membrane]
5. Cytidine triphosphate + PA(18:0/22:5(4Z,7Z,10Z,13Z,16Z)) => CDP-DG(18:0/22:5(4Z,7Z,10Z,13Z,16Z)) + Pyrophosphate; catalysed by Phosphatidate cytidylyltransferase (Cds2); EC 2.7.7.41
6. CDP-DG(18:0/22:5(4Z,7Z,10Z,13Z,16Z)) + Glycerol 3-phosphate => Cytidine monophosphate + PGP(18:0/22:5(4Z,7Z,10Z,13Z,16Z)); catalysed by CDP-diacylglycerol--glycerol-3-phosphate 3-phosphatidyltransferase (Pgs1); EC 2.7.8.5
7. Water + PGP(18:0/22:5(4Z,7Z,10Z,13Z,16Z)) => PG(18:0/22:5(4Z,7Z,10Z,13Z,16Z)) + Phosphate; catalysed by Phosphatidylglycerophosphatase and protein-tyrosine phosphatase 1 (Ptpmt1)
8. CDP-DG(18:1(11Z)/22:5(7Z,10Z,13Z,16Z,19Z)) + PG(18:0/22:5(4Z,7Z,10Z,13Z,16Z)) => Cytidine monophosphate + CL(18:0/22:5(4Z,7Z,10Z,13Z,16Z)/18:1(11Z)/22:5(7Z,10Z,13Z,16Z,19Z)); catalysed by Cardiolipin synthase (CMP-forming) (Crls1)

## Linked pathways
Glycolysis via Dihydroxyacetone phosphate

## Proteins
Phosphatidate cytidylyltransferase (Cds2, G3V8W2); Phosphatidylglycerophosphatase and protein-tyrosine phosphatase 1 (Ptpmt1, G3V7B6); CDP-diacylglycerol--glycerol-3-phosphate 3-phosphatidyltransferase (Pgs1, D4A5W8); Cardiolipin synthase (CMP-forming) (Crls1, Q5U2V5); Glycerol-3-phosphate dehydrogenase [NAD(+)] (Gpd1l, D3ZAP9); Glycerol-3-phosphate acyltransferase 2, mitochondrial (Gpat2, D3ZI76); 1-acylglycerol-3-phosphate O-acyltransferase 1

## Metabolites
CDP-DG(18:0/22:5(4Z,7Z,10Z,13Z,16Z)); CDP-DG(18:1(11Z)/22:5(7Z,10Z,13Z,16Z,19Z)); CL(18:0/22:5(4Z,7Z,10Z,13Z,16Z)/18:1(11Z)/22:5(7Z,10Z,13Z,16Z,19Z)); Coenzyme A; Cytidine monophosphate; Cytidine triphosphate; Dihydroxyacetone phosphate; Glycerol 3-phosphate; Hydrogen Ion; LPA(18:0/0:0); NAD; NADH; Osbondoyl-CoA; PA(18:0/22:5(4Z,7Z,10Z,13Z,16Z)); PG(18:0/22:5(4Z,7Z,10Z,13Z,16Z)); PGP(18:0/22:5(4Z,7Z,10Z,13Z,16Z)); Phosphate; Pyrophosphate; Stearoyl-CoA; Water